yeastGEM (demilappa/WorkshopTest1): Arginine and proline metabolism
Organism: an organism or community that the file does not name
11 reactions and 10 genes.
The model file names no subsystems; reactions are grouped by the subsystem or pathway that their identifiers have in BiGG, VMH, KEGG or MetaCyc, so a group may be only a fragment of its pathway.

1. Aminobutyraldehyde dehydrogenase, EC 1.2.1.5
   4-aminobutanal + H2O + NAD → gamma-aminobutyrate + 2 H+ + NADH  (mitochondrion)
   Genes: ALD4

2. glutamate 5-kinase, EC 2.7.2.11
   ATP + L-glutamate → ADP + L-gamma-glutamyl phosphate  (cytoplasm)
   Genes: PRO1

3. glutamate-5-semialdehyde dehydrogenase, EC 1.2.1.41
   H+ + L-gamma-glutamyl phosphate + NADPH → L-glutamic 5-semialdehyde + NADP(+) + phosphate  (cytoplasm)
   Genes: PRO2

4. L-1-pyrroline-3-hydroxy-5-carboxylate dehydrogenase, EC 1.2.1.88
   1-pyrroline-3-hydroxy-5-carboxylic acid + 2 H2O + NAD ⇌ erythro-4-hydroxy-L-glutamic acid + H+ + NADH  (mitochondrion)
   Genes: PUT2

5. L-4-hydroxyglutamate semialdehyde dehydrogenase, EC 1.2.1.88
   H2O + L-4-hydroxyglutamic semialdehyde + NAD ⇌ erythro-4-hydroxy-L-glutamic acid + 2 H+ + NADH  (mitochondrion)
   Genes: PUT2

6. L-hydroxyproline reductase (NADP), EC 1.5.1.2
   1-pyrroline-3-hydroxy-5-carboxylic acid + 2 H+ + NADPH → L-proline + NADP(+)  (cytoplasm)
   Genes: PRO3

7. N-acteylglutamate synthase, EC 2.3.1.1, 2.3.1.35
   acetyl-CoA + L-glutamate → CoA + H+ + N-acetyl-L-glutamate  (mitochondrion)
   Genes: ARG2 or ARG7

8. acetylglutamate kinase, EC 1.2.1.38, 2.7.2.8
   ATP + N-acetyl-L-glutamate → ADP + N-acetyl-L-gamma-glutamyl phosphate  (mitochondrion)
   Genes: ARG5,6

9. N-acetyl-g-glutamyl-phosphate reductase, EC 1.2.1.38, 2.7.2.8
   H+ + N-acetyl-L-gamma-glutamyl phosphate + NADPH → 2-acetamido-5-oxopentanoate + NADP(+) + phosphate  (mitochondrion)
   Genes: ARG5,6

10. acteylornithine transaminase, EC 2.6.1.11
   2-acetamido-5-oxopentanoate + L-glutamate → 2-oxoglutarate + N(2)-acetyl-L-ornithine  (mitochondrion)
   Genes: ARG8

11. urea carboxylase, EC 3.5.1.54, 6.3.4.6
   ATP + bicarbonate + urea → ADP + H+ + phosphate + urea-1-carboxylic acid  (cytoplasm)
   Genes: DUR1,2